Path2Models BMID000000141726: Tryptophan metabolism
Organism: Bacteroides thetaiotaomicron (strain ATCC 29148 / DSM 2079 / NCTC 10582 / E50 / VPI-5482)
3 reactions and 3 genes.
The model assigns no subsystems; reactions are grouped by the KEGG pathway of their KEGG reaction, so a group may be only a fragment of its pathway. Arrows are two-way because the pipeline did not curate directions.

- 2 H(+) + 2 hydrogen peroxide + 2 superoxide + Cinnavalininate <-> 2 3-hydroxyanthranilate + 4 dioxygen in the intracellular. R02670 (EC 1.11.1.21, 1.11.1.6), encoded by BT_1971.
- H2O + L-tryptophan zwitterion <-> NH4(+) + pyruvate + indole in the intracellular. L-tryptophan indole-lyase (deaminating; pyruvate-forming) (EC 4.1.99.1), encoded by BT_1492 or MetaCyc_GJXV_1521_MONOMER.
- H2O + quinolinate(2-) <-> cis,cis-2-amino-3-(3-oxoprop-1-enyl)but-2-enedioate in the intracellular. R04293, no gene assigned.